A KEGG organism pathway
Organism: Lactobacillus johnsonii FI9785 (Prokaryotes > Bacteria > Bacilli > Lactobacillus)
The steps and any description are KEGG's general ones. This genome's genes are matched to them by orthology.

## Interactions and regulation (reference wiring, genes placed by orthology)
  Key: -> activation, -| inhibition, => induced expression, =| repressed expression, --- binding, -+- dissociation, ..> indirect effect, -/- lost interaction, ... state change.
  yycG -> yycF (phosphorylation)
  FI9785_1424 [arlS] -> FI9785_1425 [arlR] (phosphorylation)

## Genes
  pstS (FI9785_638): phosphate ABC transporter phosphate-binding protein [K02040]
  htrA (FI9785_127): HtrA-like serine protease [K04771; EC 3.4.21.107]
  yycG (FI9785_123): two-component system sensor histidine kinase [K07652; EC 2.7.13.3]
  yycF (FI9785_122): two-component system response regulator [K07668]
  dnaA (FI9785_1900): Chromosomal replication initiator protein dnaA [K02313]
  dltA (FI9785_1734): D-alanine--poly(phosphoribitol) ligase, subunit 1 [K03367; EC 6.1.1.13]
  dltB (FI9785_1733): DltB protein involved in the biosynthesis of D-alanyl-lipoteichoic acid [K03739]
  dltC (FI9785_1732): D-alanine--poly(phosphoribitol) ligase, subunit 2 [K14188; EC 6.1.1.13]
  dltD (FI9785_1731): DltD protein involved in the biosynthesis of D-alanyl-lipoteichoic acid [K03740]
  FI9785_1424: two-component system sensor histidine kinase [K18940; EC 2.7.13.3]
  FI9785_1425: two-component system response regulator [K18941]
  FI9785_1494: ABC transporter ATPase component [K20490]
  FI9785_1493: hypothetical protein predicted by Glimmer/Critica [K20491]
  glnA (FI9785_1405): glutamine-ammonia ligase [K01915; EC 6.3.1.2]
  mvaC (FI9785_1400): mvaC [K00626; EC 2.3.1.9]
  FI9785_535: unnamed protein product [K03092]
  FI9785_536: unnamed protein product [K03092]
  glsA (FI9785_579): glsA [K01425; EC 3.5.1.2]
  cydA (FI9785_1761): cytochrome d ubiquinol oxidase subunit I [K00425; EC 7.1.1.7]
  cydB (FI9785_1762): cytochrome d ubiquinol oxidase, subunit II [K00426; EC 7.1.1.7]
  FI9785_1193: phosphotyrosine protein phosphatase [K25307; EC 3.1.3.48]
  wecB (FI9785_667): wecB [K01791; EC 5.1.3.14]

Name of this pathway: Two-component system - Lactobacillus johnsonii FI9785
KEGG pathway ljf02020
Class: Environmental Information Processing > Signal transduction

Two-component signal transduction systems enable bacteria to sense, respond, and adapt to changes in their environment or in their intracellular state. Each two-component system consists of a sensor protein-histidine kinase (HK) and a response regulator (RR). In the prototypical two-component pathway, the sensor HK phosphorylates its own conserved His residue in response to a signal(s) in the environment. Subsequently, the phosphoryl group of HK is transferred onto a specific Asp residue on the RR. The activated RR can then effect changes in cellular physiology, often by regulating gene expression. Two-component pathways thus often enable cells to sense and respond to stimuli by inducing changes in transcription.
